PPU_AU1 (Devlin-Moyer/macaw): PHAs Metabolism
Organism: Pseudomonas putida KT2440
26 reactions and 5 genes.
The model file names no subsystems; reactions are grouped by the subsystem or pathway that their identifiers have in BiGG, VMH, KEGG or MetaCyc, so a group may be only a fragment of its pathway.

reaction | equation | compartment | EC | gene rule | PMID
3HAACOAT80: 3 Hydroxyacyl ACPCoA Transacylase | (R)-3-Hydroxyoctanoyl-[acyl-carrier protein] + CoA <-> (R)-Hydroxyoctanoyl-CoA + Acyl carrier protein | cytoplasm | - | PP_1408 | -
3HAACOAT60: 3 Hydroxyacyl ACPCoA Transacylase | (R)-3-Hydroxyhexanoyl-[acyl-carrier protein] + CoA <-> Acyl carrier protein + (R)-Hydroxyhexanoyl-CoA | cytoplasm | - | PP_1408 | -
3HAACOAT141: 3 Hydroxyacyl ACPCoA Transacylase | (R)-3-hydroxy-cis-myristol-7-eoyl-[acyl-carrier protein] + CoA <-> Acyl carrier protein + (R)-3-hydroxy-cis-myristol-7-eoyl-CoA | cytoplasm | - | PP_1408 | -
3HAACOAT100: 3 Hydroxyacyl ACPCoA Transacylase | (R)-3-Hydroxydecanoyl-[acyl-carrier protein] + CoA <-> (R)-Hydroxydecanoyl-CoA + Acyl carrier protein | cytoplasm | - | PP_1408 | -
3HAACOAT140: 3 Hydroxyacyl ACPCoA Transacylase | (R)-3-Hydroxytetradecanoyl-[acyl-carrier protein] + CoA <-> Acyl carrier protein + (R)-3-hydroxytetradecanoyl-coa | cytoplasm | - | PP_1408 | -
3HAACOAT121: 3 Hydroxyacyl ACPCoA Transacylase | (R)-3-hydroxy-cis-dodec-5-enoyl-[acyl-carrier protein] + CoA <-> Acyl carrier protein + (R)-Hydroxydodecanoyl-5-en-CoA | cytoplasm | - | PP_1408 | -
3HAACOAT120: 3 Hydroxyacyl ACPCoA Transacylase | (R)-3-Hydroxydodecanoyl-[acyl-carrier protein] + CoA <-> Acyl carrier protein + (R)-3-Hydroxydodecanoyl-CoA | cytoplasm | - | PP_1408 | -
PHAPC120 | Medium-chain length Polyhydroxyalkanoate growing. + (R)-3-Hydroxydodecanoyl-CoA -> CoA + C12:0-Medium-chain length Polyhydroxyalkanoate. | cytoplasm | - | PP_5003 or PP_5005 | -
DPHAPC120 | CoA + C12:0-Medium-chain length Polyhydroxyalkanoate. -> Medium-chain length Polyhydroxyalkanoate growing. + (R)-3-Hydroxydodecanoyl-CoA | cytoplasm | - | PP_5004 | -
RHACOAR120: R  Hydroxyacyl CoANADP oxidoreductase | 3-Oxododecanoyl-CoA + NADPH + H+ <-> (R)-3-Hydroxydodecanoyl-CoA + NADP+ | cytoplasm | - | PP_1914 | -
PHAPC140 | Medium-chain length Polyhydroxyalkanoate growing. + (R)-3-hydroxytetradecanoyl-coa -> C14:0-Medium-chain length Polyhydroxyalkanoate. + CoA | cytoplasm | - | PP_5003 or PP_5005 | -
DPHAPC140 | C14:0-Medium-chain length Polyhydroxyalkanoate. + CoA -> Medium-chain length Polyhydroxyalkanoate growing. + (R)-3-hydroxytetradecanoyl-coa | cytoplasm | - | PP_5004 | -
RHACOAR140: 3R  3 Hydroxyacyl CoANADP oxidoreductase | 3-Oxotetradecanoyl-CoA + NADPH + H+ <-> (R)-3-hydroxytetradecanoyl-coa + NADP+ | cytoplasm | 1.1.1.36 | PP_1914 | -
PHAPC141 | Medium-chain length Polyhydroxyalkanoate growing. + (R)-3-hydroxy-cis-myristol-7-eoyl-CoA -> C14:1-Medium-chain length Polyhydroxyalkanoate. + CoA | cytoplasm | - | PP_5003 or PP_5005 | -
DPHAPC141 | C14:1-Medium-chain length Polyhydroxyalkanoate. + CoA -> Medium-chain length Polyhydroxyalkanoate growing. + (R)-3-hydroxy-cis-myristol-7-eoyl-CoA | cytoplasm | - | PP_5004 | -
PHAPC100 | (R)-Hydroxydecanoyl-CoA + Medium-chain length Polyhydroxyalkanoate growing. -> C10:0-Medium-chain length Polyhydroxyalkanoate. + CoA | cytoplasm | - | PP_5003 or PP_5005 | -
DPHAPC100 | C10:0-Medium-chain length Polyhydroxyalkanoate. + CoA -> Medium-chain length Polyhydroxyalkanoate growing. + (R)-Hydroxydecanoyl-CoA | cytoplasm | - | PP_5004 | -
RHACOAR100: 3R  3 Hydroxyacyl CoANADP oxidoreductase | 3-Oxodecanoyl-CoA + NADPH + H+ <-> NADP+ + (R)-Hydroxydecanoyl-CoA | cytoplasm | 1.1.1.36 | PP_1914 | -
PHAPC60 | Medium-chain length Polyhydroxyalkanoate growing. + (R)-Hydroxyhexanoyl-CoA -> C6:0-Medium-chain length Polyhydroxyalkanoate + CoA | cytoplasm | - | PP_5003 or PP_5005 | -
DPHAPC60 | C6:0-Medium-chain length Polyhydroxyalkanoate + CoA -> Medium-chain length Polyhydroxyalkanoate growing. + (R)-Hydroxyhexanoyl-CoA | cytoplasm | - | PP_5004 | -
RHACOAR60: 3R  3 Hydroxyacyl CoANADP oxidoreductase | NADPH + H+ + 3-Oxohexanoyl-CoA <-> (R)-Hydroxyhexanoyl-CoA + NADP+ | cytoplasm | 1.1.1.36 | PP_1914 | -
PHAPC121 | Medium-chain length Polyhydroxyalkanoate growing. + (R)-Hydroxydodecanoyl-5-en-CoA -> C12:1-Medium-chain length Polyhydroxyalkanoate. + CoA | cytoplasm | - | PP_5003 or PP_5005 | -
DPHAPC121 | C12:1-Medium-chain length Polyhydroxyalkanoate. + CoA -> Medium-chain length Polyhydroxyalkanoate growing. + (R)-Hydroxydodecanoyl-5-en-CoA | cytoplasm | - | PP_5004 | -
PHAPC80 | (R)-Hydroxyoctanoyl-CoA + Medium-chain length Polyhydroxyalkanoate growing. -> C8:0-Medium-chain length Polyhydroxyalkanoate. + CoA | cytoplasm | - | PP_5003 or PP_5005 | -
DPHAPC80 | C8:0-Medium-chain length Polyhydroxyalkanoate. + CoA -> (R)-Hydroxyoctanoyl-CoA + Medium-chain length Polyhydroxyalkanoate growing. | cytoplasm | - | PP_5004 | -
RHACOAR80: 3R  3 Hydroxyacyl CoANADP oxidoreductase | NADPH + H+ + 3-Oxooctanoyl-CoA <-> (R)-Hydroxyoctanoyl-CoA + NADP+ | cytoplasm | 1.1.1.36 | PP_1914 | -

Genes: PP_5004, PP_5003, PP_5005, PP_1408, PP_1914